AGORA2 Streptococcus pneumoniae GA13856: Exchange/demand reaction
Organism: Streptococcus pneumoniae GA13856
160 reactions and 106 genes.

- ATP + H2O → ADP + H+ + phosphate in the cytosol. Demand for ATP, Cytosolic, no gene assigned. MetaNetX MNXR892.
- → DNA replication in the cytosol. DNA replication, encoded by unknown gene and SPAR34_RS08700 and SPAR34_RS09900 and SPAR34_RS07920 and SPAR34_RS08495 and SPAR34_RS06655 and SPAR34_RS07265 and SPAR34_RS06915 and SPAR34_RS08130 and SPAR34_RS07990 and SPAR34_RS08625 and SPAR34_RS10645 and SPAR34_RS11375 and unknown gene and SPAR34_RS06445 and SPAR34_RS10775 and SPAR34_RS08110 and SPAR34_RS11380 and SPAR34_RS07070 and SPAR34_RS06840 and SPAR34_RS13390 and SPAR34_RS13395 and SPAR34_RS06850.
- → Protein biosynthesis in the cytosol. Protein biosynthesis, encoded by SPAR34_RS0102390 and SPAR34_RS04135 and SPAR34_RS04205 and SPAR34_RS09055 and SPAR34_RS04500 and SPAR34_RS05060 and SPAR34_RS12015 and SPAR34_RS08070 and SPAR34_RS04120 and unknown gene and SPAR34_RS13190 and SPAR34_RS04170 and unknown gene and SPAR34_RS09610 and SPAR34_RS04215 and SPAR34_RS04080 and SPAR34_RS04105 and SPAR34_RS12890 and SPAR34_RS04095 and SPAR34_RS04505 and SPAR34_RS08850 and SPAR34_RS04100 and SPAR34_RS08880 and SPAR34_RS04950 and SPAR34_RS04155 and SPAR34_RS10255 and SPAR34_RS10410 and SPAR34_RS04160 and SPAR34_RS04115 and SPAR34_RS08080 and SPAR34_RS09895 and SPAR34_RS13435 and SPAR34_RS04090 and SPAR34_RS04130 and SPAR34_RS04145 and SPAR34_RS10275 and SPAR34_RS12720 and SPAR34_RS09325 and (SPAR34_RS12185 or SPAR34_RS07455 or SPAR34_RS12895) and SPAR34_RS05625 and SPAR34_RS07400 and SPAR34_RS05670 and SPAR34_RS13245 and SPAR34_RS04175 and SPAR34_RS06210 and SPAR34_RS12575 and SPAR34_RS07395 and SPAR34_RS03540 and SPAR34_RS12620 and SPAR34_RS13315 and SPAR34_RS04165 and SPAR34_RS06765 and SPAR34_RS04310 and SPAR34_RS06560 and SPAR34_RS09195 and SPAR34_RS05065 and SPAR34_RS10770 and SPAR34_RS04380 and SPAR34_RS09905 and SPAR34_RS06490 and SPAR34_RS04125 and SPAR34_RS09050 and SPAR34_RS05680 and SPAR34_RS12795 and SPAR34_RS04200 and SPAR34_RS04385 and SPAR34_RS04150 and SPAR34_RS05070 and SPAR34_RS04195 and SPAR34_RS04110 and SPAR34_RS04075 and SPAR34_RS04085 and SPAR34_RS05735 and SPAR34_RS04140 and unknown gene and SPAR34_RS05895 and SPAR34_RS09615.
- → RNA transcription in the cytosol. RNA transcription, encoded by unknown gene and SPAR34_RS08630 and unknown gene and SPAR34_RS06510 and SPAR34_RS08530 and SPAR34_RS04210 and SPAR34_RS05550 and unknown gene and SPAR34_RS07925 and SPAR34_RS11850 and SPAR34_RS12325 and SPAR34_RS11845 and unknown gene.
Boundary reactions, cytosol, leaves the system: 5-deoxyribose; 5-Methylthio-D-ribose; Hydroquinone; Sodium; Ubiquinol-8; teichuronic acid (GlcA + GalNac, 45 repeating unit).
Boundary reactions, cytosol, both ways: 4,5-dihydroxy-2,3-pentanedione; Produced biomass; Peptidoglycan polymer (n-1 subunits).
Boundary reactions, extracellular space, both ways: meso-2,6-Diaminoheptanedioate; 4-Aminobenzoate; 4-Amino-5-hydroxymethyl-2-methylpyrimidine; 7-Aminoclonazepam; Tyr-194 of apo-glycogenin protein (primer for glycogen synthesis); Acetate; Acetaldehyde; N-acetyl-D-glucosamine; N-acetylneuraminate; Adenine; Adenosylcobalamin; L-alanine; L-alanyl-L-aspartate; L-alanyl-L-glutamine; L-alanyl-L-glutamate; L-alanylglycine; L-alanyl-L-histidine; L-alanyl-L-leucine; L-alanyl-L-threonine; 7-Amino Nitrozepam; L-arabinose; Arbutin; L-arginine; L-asparagine; L-aspartate; Biotin; calcium(2+); Cadmium; cellobiose; L-cysteinylglycine; Chloramphenicol; Chloride; Carbon dioxide; Co2+; Cu2+; L-cysteine; Clonazepam; Gemcitabine; 2,2-Difluorodeoxyuridine; Dephospho-CoA; Ethanol; formaldehyde; Fe2+; Fe3+; Folate; Formate; D-Fructose; Fumarate; D-Galactose; galactitol; D-Glucosamine; glycolaldehyde; D-glucose; D-glucuronate; L-glutamine; L-glutamate; Glycine; Glycyl-L-asparagine; Glycyl-L-aspartate; glycine betaine; Glycerol; Gly-Cys; Glycyl-L-glutamine; Glycyl-L-glutamate; glycogen, structure 2 (glycogenin-1,6-{7[1,4-Glc], 4[1,4-Glc]}); glycogen, structure 4 (glycogenin-1,6-{2[1,4-Glc], [1,4-Glc]}); glycogen, structure 5 (glycogenin-2[1,4-Glc]); Glycylleucine; Glycyl-L-methionine; Glycylphenylalanine; Glycylproline; Glycyl-L-tyrosine; proton; Water; Hydrogen sulfide; hyaluronan; hyaluronan degradation product 1; hyaluronan biosynthesis, precursor 1; Hg2+; L-histidine; Hypoxanthine; L-isoleucine; Chicory inulin; potassium; Kestose (2 fru, 1 glc inulin-type fructo-oligosaccharide); Kestopentaose (4 fru, 1 glc inulin-type fructo-oligosaccharide); Kestotetraose (3 fru, 1 glc inulin-type fructo-oligosaccharide); L-lactate; Lactulose; Lactose; L-leucine; L-lysine; Maltose; Maltohexaose; maltotriose; D-Mannose; mannotriose (beta-1,4); D-Methionine; L-methionine; L-methionyl-L-alanine; L-methionine-R-sulfoxide; L-Methionine Sulfoxide; magnesium; Mn2+; D-Mannitol; Menaquinone 7; Sodium; Nicotinate; Nicotinamide; Nitrosochloramphenicol; Ammonium; NMN; Nitrate; Nitrazepam, Benzalin, Neozepam; O2; Ornithine; Lead; L-phenylalanine; Protoheme; hydrogenphosphate; (R)-Pantothenate; L-proline; Putrescine; Pyridoxine; Ubiquinone-8; Raffinose; Riboflavin; Salicin; D-glucitol; sulfate; Spermidine; Stachyose; Succinate; Sucrose; Thiamin; L-threonine; trimethylamine; Trimethylamine N-oxide; Trehalose; L-tryptophan; L-tyrosine; uracil; Urea; L-valine; Xanthine; aldehydo-D-xylose; Zinc.

Genes: SPAR34_RS08700, SPAR34_RS09900, SPAR34_RS07920, SPAR34_RS08495, SPAR34_RS06655, SPAR34_RS07265, SPAR34_RS06915, SPAR34_RS08130, SPAR34_RS07990, SPAR34_RS08625, SPAR34_RS10645, SPAR34_RS11375, SPAR34_RS06445, SPAR34_RS10775, SPAR34_RS08110, SPAR34_RS11380, SPAR34_RS07070, SPAR34_RS06840, SPAR34_RS13390, SPAR34_RS13395, SPAR34_RS06850, SPAR34_RS0102390, SPAR34_RS04135, SPAR34_RS04205, SPAR34_RS09055, SPAR34_RS04500, SPAR34_RS05060, SPAR34_RS12015, SPAR34_RS08070, SPAR34_RS04120, SPAR34_RS13190, SPAR34_RS04170, SPAR34_RS09610, SPAR34_RS04215, SPAR34_RS04080, SPAR34_RS04105, SPAR34_RS12890, SPAR34_RS04095, SPAR34_RS04505, SPAR34_RS08850, SPAR34_RS04100, SPAR34_RS08880, SPAR34_RS04950, SPAR34_RS04155, SPAR34_RS10255, SPAR34_RS10410, SPAR34_RS04160, SPAR34_RS04115, SPAR34_RS08080, SPAR34_RS09895, SPAR34_RS13435, SPAR34_RS04090, SPAR34_RS04130, SPAR34_RS04145, SPAR34_RS10275, SPAR34_RS12720, SPAR34_RS09325, SPAR34_RS12185, SPAR34_RS07455, SPAR34_RS12895, SPAR34_RS05625, SPAR34_RS07400, SPAR34_RS05670, SPAR34_RS13245, SPAR34_RS04175, SPAR34_RS06210, SPAR34_RS12575, SPAR34_RS07395, SPAR34_RS03540, SPAR34_RS12620, SPAR34_RS13315, SPAR34_RS04165, SPAR34_RS06765, SPAR34_RS04310, SPAR34_RS06560, SPAR34_RS09195, SPAR34_RS05065, SPAR34_RS10770, SPAR34_RS04380, SPAR34_RS09905, SPAR34_RS06490, SPAR34_RS04125, SPAR34_RS09050, SPAR34_RS05680, SPAR34_RS12795, SPAR34_RS04200, SPAR34_RS04385, SPAR34_RS04150, SPAR34_RS05070, SPAR34_RS04195, SPAR34_RS04110, SPAR34_RS04075, SPAR34_RS04085, SPAR34_RS05735, SPAR34_RS04140, SPAR34_RS05895, SPAR34_RS09615, SPAR34_RS08630, SPAR34_RS06510, SPAR34_RS08530, SPAR34_RS04210, SPAR34_RS05550, SPAR34_RS07925, SPAR34_RS11850, SPAR34_RS12325, SPAR34_RS11845